Transport, solvent extrusion in an organism or community that the file does not name
Subsystem of SRR9220185.asm1 (Gibbons-Lab/2021_microbiome_course_data), a genome-scale metabolic model of an organism or community that the file does not name. It holds 4 reactions and 2 genes.
The model file names no subsystems; reactions are grouped by the subsystem or pathway that their identifiers have in BiGG, VMH, KEGG or MetaCyc, so a group may be only a fragment of its pathway.

1. Chloramphenicol extrusion via ABC system (CMtexabc)
   ATP [cytosol] + Chloramphenicol [cytosol] + H2O [cytosol] → ADP [cytosol] + Chloramphenicol [extracellular space] + H+ [cytosol] + Phosphate [cytosol]
   Genes: k141_18_2

2. Formaldehyde extrusion  pp (FALDtpp2)
   Formaldehyde [cytosol] + H+ [periplasm] → Formaldehyde [periplasm] + H+ [cytosol]
   Genes: k141_9_9

3. Indole 3 acetic acid export  periplasm (IND3ACtpp)
   H+ [periplasm] + Indole 3 acetate [cytosol] → H+ [cytosol] + Indole 3 acetate [periplasm]

4. Phenylethanol extrusiont via ABC system (PEALtabc)
   ATP [cytosol] + H2O [cytosol] + Phenylethyl alcohol [cytosol] → ADP [cytosol] + H+ [cytosol] + Phenylethyl alcohol [extracellular space] + Phosphate [cytosol]
   Genes: k141_18_2

Genes: k141_18_2, k141_9_9